BF (cumbof/muODE): glyphosate degradation III
Organism: an organism or community that the file does not name
4 reactions and 1 gene.

reaction | equation | compartment | EC | gene rule | PMID
rxn00139_c0: AMP:diphosphate phospho-D-ribosyltransferase | PRPP + Adenine -> H+ + AMP + PPi | cytosol | 2.4.2.7 | CR626927_1_106 | -
rxn00915_c0: GMP:diphosphate 5-phospho-alpha-D-ribosyltransferase | PRPP + Guanine -> H+ + PPi + GMP | cytosol | 2.4.2.22 | CR626927_1_106 | -
rxn03039_c0: 1-(5'-Phosphoribosyl)-5-amino-4-imidazolecarboxamide:pyrophosphate phosphoribosyltransferase | PRPP + 5-Amino-4-imidazolecarboxyamide -> H+ + PPi + AICAR | cytosol | 2.4.2.7 | CR626927_1_106 | -
rxn12778_c0: adenine phosphoribosyltransferase | H+ + PPi + AICAR <-> PRPP + C04051 | cytosol | 2.4.2.7 | CR626927_1_106 | -